GPI transamidase component PIG-T (gene PIGT, UniProt Q969N2, HMDBP07331, locus 20q12-q13.12); also called Phosphatidylinositol-glycan biosynthesis class T protein (part 1 of 2)

Organism: Homo sapiens
Type: enzyme
Location: Endoplasmic reticulum membrane; Single-pass type I membrane protein
General function: Involved in protein binding
Specific function: Component of the GPI transamidase complex. Essential for transfer of GPI to proteins, particularly for formation of carbonyl intermediates
Domains: Gpi16 (PF04113)

Associated metabolites
Phosphatidylinositol-3,4,5-trisphosphate; PI(16:0/16:0); PI(16:0/16:1(9Z)); PI(16:0/16:2(9Z,12Z)); PI(16:0/18:0); PI(16:0/18:1(11Z)); PI(16:0/18:1(9Z)); PI(16:0/18:2(9Z,12Z)); PI(16:0/20:0); PI(16:0/20:2(11Z,14Z)); PI(16:0/20:3(5Z,8Z,11Z)); PI(16:0/20:3(8Z,11Z,14Z)); PI(16:0/20:4(5Z,8Z,11Z,14Z)); PI(16:0/20:4(8Z,11Z,14Z,17Z)); PI(16:0/22:2(13Z,16Z)); PI(16:0/22:3(10Z,13Z,16Z)); PI(16:0/22:4(10Z,13Z,16Z,19Z)); PI(16:0/22:4(7Z,10Z,13Z,16Z)); PI(16:0/22:5(4Z,7Z,10Z,13Z,16Z)); PI(16:0/22:5(7Z,10Z,13Z,16Z,19Z)); PI(16:1(9Z)/16:0); PI(16:1(9Z)/16:1(9Z)); PI(16:1(9Z)/18:0); PI(16:1(9Z)/18:1(11Z)); PI(16:1(9Z)/18:1(9Z)); PI(16:2(9Z,12Z)/16:0); PI(16:2(9Z,12Z)/18:0); PI(16:2(9Z,12Z)/22:3(10Z,13Z,16Z)); PI(18:0/16:0); PI(18:0/16:1(9Z)); PI(18:0/16:2(9Z,12Z)); PI(18:0/18:0); PI(18:0/18:2(9Z,12Z)); PI(18:0/18:3(6Z,9Z,12Z)); PI(18:0/18:3(9Z,12Z,15Z)); PI(18:0/20:2(11Z,14Z)); PI(18:0/20:3(5Z,8Z,11Z)); PI(18:0/20:3(8Z,11Z,14Z)); PI(18:0/20:4(5Z,8Z,11Z,14Z)); PI(18:0/20:4(8Z,11Z,14Z,17Z)); PI(18:0/22:4(10Z,13Z,16Z,19Z)); PI(18:0/22:4(7Z,10Z,13Z,16Z)); PI(18:0/22:5(4Z,7Z,10Z,13Z,16Z)); PI(18:0/22:5(7Z,10Z,13Z,16Z,19Z)); PI(18:0/22:6(4Z,7Z,10Z,13Z,16Z,19Z)); PI(18:1(11Z)/16:0); PI(18:1(11Z)/16:1(9Z)); PI(18:1(11Z)/18:1(11Z)); PI(18:1(11Z)/18:1(9Z)); PI(18:1(11Z)/18:2(9Z,12Z)); PI(18:1(11Z)/18:3(6Z,9Z,12Z)); PI(18:1(11Z)/18:3(9Z,12Z,15Z)); PI(18:1(11Z)/20:1(11Z)); PI(18:1(11Z)/20:3(5Z,8Z,11Z)); PI(18:1(11Z)/20:3(8Z,11Z,14Z)); PI(18:1(11Z)/20:4(5Z,8Z,11Z,14Z)); PI(18:1(11Z)/20:4(8Z,11Z,14Z,17Z)); PI(18:1(9Z)/16:0); PI(18:1(9Z)/16:1(9Z)); PI(18:1(9Z)/18:1(11Z)); PI(18:1(9Z)/18:1(9Z)); PI(18:1(9Z)/18:2(9Z,12Z)); PI(18:1(9Z)/18:3(6Z,9Z,12Z)); PI(18:1(9Z)/18:3(9Z,12Z,15Z)); PI(18:1(9Z)/20:1(11Z)); PI(18:1(9Z)/20:3(5Z,8Z,11Z)); PI(18:1(9Z)/20:3(8Z,11Z,14Z)); PI(18:1(9Z)/20:4(5Z,8Z,11Z,14Z)); PI(18:1(9Z)/20:4(8Z,11Z,14Z,17Z)); PI(18:2(9Z,12Z)/16:0); PI(18:2(9Z,12Z)/18:0); PI(18:2(9Z,12Z)/18:1(11Z)); PI(18:2(9Z,12Z)/18:1(9Z)); PI(18:2(9Z,12Z)/18:2(9Z,12Z)); PI(18:2(9Z,12Z)/20:0); PI(18:2(9Z,12Z)/20:1(11Z)); PI(18:2(9Z,12Z)/20:2(11Z,14Z)); PI(18:2(9Z,12Z)/20:3(5Z,8Z,11Z)); PI(18:2(9Z,12Z)/20:3(8Z,11Z,14Z)); PI(18:2(9Z,12Z)/22:2(13Z,16Z)); PI(18:2(9Z,12Z)/22:3(10Z,13Z,16Z)); PI(18:3(6Z,9Z,12Z)/18:0); PI(18:3(6Z,9Z,12Z)/18:1(11Z)); PI(18:3(6Z,9Z,12Z)/18:1(9Z)); PI(18:3(6Z,9Z,12Z)/22:3(10Z,13Z,16Z)); PI(18:3(9Z,12Z,15Z)/18:0); PI(18:3(9Z,12Z,15Z)/18:1(11Z)); PI(18:3(9Z,12Z,15Z)/18:1(9Z)); PI(18:3(9Z,12Z,15Z)/22:3(10Z,13Z,16Z)); PI(20:0/16:0); PI(20:0/18:2(9Z,12Z)); PI(20:0/20:3(8Z,11Z,14Z)); PI(20:0/20:4(5Z,8Z,11Z,14Z)); PI(20:1(11Z)/18:1(11Z)); PI(20:1(11Z)/18:1(9Z)); PI(20:1(11Z)/18:2(9Z,12Z)); PI(20:1(11Z)/20:4(5Z,8Z,11Z,14Z)); PI(20:1(11Z)/20:4(8Z,11Z,14Z,17Z)); PI(20:2(11Z,14Z)/16:0); PI(20:2(11Z,14Z)/18:0); PI(20:2(11Z,14Z)/18:2(9Z,12Z)); PI(20:2(11Z,14Z)/20:2(11Z,14Z)); PI(20:3(5Z,8Z,11Z)/16:0); PI(20:3(5Z,8Z,11Z)/18:0); PI(20:3(5Z,8Z,11Z)/18:1(11Z)); PI(20:3(5Z,8Z,11Z)/18:1(9Z)); PI(20:3(5Z,8Z,11Z)/18:2(9Z,12Z)); PI(20:3(5Z,8Z,11Z)/20:3(5Z,8Z,11Z)); PI(20:3(5Z,8Z,11Z)/20:3(8Z,11Z,14Z)); PI(20:3(8Z,11Z,14Z)/16:0); PI(20:3(8Z,11Z,14Z)/18:0); PI(20:3(8Z,11Z,14Z)/18:1(11Z)); PI(20:3(8Z,11Z,14Z)/18:1(9Z)); PI(20:3(8Z,11Z,14Z)/18:2(9Z,12Z)); PI(20:3(8Z,11Z,14Z)/20:3(5Z,8Z,11Z)); PI(20:3(8Z,11Z,14Z)/20:3(8Z,11Z,14Z)); PI(20:4(5Z,8Z,11Z,14Z)/16:0); PI(20:4(5Z,8Z,11Z,14Z)/18:0); PI(20:4(5Z,8Z,11Z,14Z)/18:1(11Z)); PI(20:4(5Z,8Z,11Z,14Z)/18:1(9Z)); PI(20:4(5Z,8Z,11Z,14Z)/20:0); PI(20:4(5Z,8Z,11Z,14Z)/20:1(11Z)); PI(20:4(8Z,11Z,14Z,17Z)/16:0); PI(20:4(8Z,11Z,14Z,17Z)/18:0); PI(20:4(8Z,11Z,14Z,17Z)/18:1(11Z)); PI(20:4(8Z,11Z,14Z,17Z)/18:1(9Z)); PI(20:4(8Z,11Z,14Z,17Z)/20:0); PI(20:4(8Z,11Z,14Z,17Z)/20:1(11Z)); PI(22:2(13Z,16Z)/16:0); PI(22:2(13Z,16Z)/18:2(9Z,12Z)); PI(22:3(10Z,13Z,16Z)/16:0); PI(22:3(10Z,13Z,16Z)/16:2(9Z,12Z)); PI(22:3(10Z,13Z,16Z)/18:2(9Z,12Z)); PI(22:3(10Z,13Z,16Z)/18:3(6Z,9Z,12Z)); PI(22:3(10Z,13Z,16Z)/18:3(9Z,12Z,15Z)); PI(22:4(10Z,13Z,16Z,19Z)/16:0); PI(22:4(10Z,13Z,16Z,19Z)/18:0); PI(22:4(7Z,10Z,13Z,16Z)/16:0); PI(22:4(7Z,10Z,13Z,16Z)/18:0); PI(22:5(4Z,7Z,10Z,13Z,16Z)/16:0); PI(22:5(4Z,7Z,10Z,13Z,16Z)/18:0); PI(22:5(7Z,10Z,13Z,16Z,19Z)/16:0); PI(22:5(7Z,10Z,13Z,16Z,19Z)/18:0); PI(22:6(4Z,7Z,10Z,13Z,16Z,19Z)/18:0); PIP(16:0/22:4(10Z,13Z,16Z,19Z)); PIP(16:0/18:0); PIP(16:0/18:1(11Z)); PIP[3'](16:0/18:1(9Z)); PIP(16:0/18:2(9Z,12Z)); PIP(16:0/20:1(11Z)); PIP(16:0/20:2(11Z,14Z)); PIP(16:0/20:3(5Z,8Z,11Z)); PIP(16:0/20:3(8Z,11Z,14Z)); PIP(16:0/20:4(5Z,8Z,11Z,14Z)); PIP(16:0/20:4(8Z,11Z,14Z,17Z)); PIP(16:0/22:2(13Z,16Z)); PIP(16:0/22:4(7Z,10Z,13Z,16Z)); PIP(16:0/22:5(4Z,7Z,10Z,13Z,16Z)); PIP(16:0/22:5(7Z,10Z,13Z,16Z,19Z)); PIP(16:1(9Z)/16:1(9Z)); PIP(16:1(9Z)/18:0); PIP(16:1(9Z)/18:1(11Z)); PIP(16:1(9Z)/18:1(9Z)); PIP(16:2(9Z,12Z)/16:0); PIP(16:2(9Z,12Z)/18:0); PIP(16:2(9Z,12Z)/22:3(10Z,13Z,16Z)); PIP(18:0/16:0); PIP(18:0/16:1(9Z)); PIP(18:0/16:2(9Z,12Z)); PIP(18:0/18:1(11Z)); PIP(18:0/18:1(9Z)); PIP(18:0/18:2(9Z,12Z)); PIP(18:0/18:3(6Z,9Z,12Z)); PIP(18:0/18:3(9Z,12Z,15Z)); PIP(18:0/20:3(5Z,8Z,11Z)); PIP(18:0/20:3(8Z,11Z,14Z)); PIP(18:0/20:4(5Z,8Z,11Z,14Z)); PIP(18:0/20:4(8Z,11Z,14Z,17Z)); PIP(18:1(11Z)/16:0); PIP(18:1(11Z)/16:1(9Z)); PIP(18:1(11Z)/18:0); PIP(18:1(11Z)/18:1(11Z)); PIP(18:1(11Z)/18:1(9Z)); PIP(18:1(11Z)/18:2(9Z,12Z)); PIP(18:1(11Z)/18:3(6Z,9Z,12Z)); PIP(18:1(11Z)/20:3(5Z,8Z,11Z)); PIP(18:1(11Z)/20:3(8Z,11Z,14Z)); PIP(18:1(11Z)/20:4(5Z,8Z,11Z,14Z)); PIP(18:1(11Z)/20:4(8Z,11Z,14Z,17Z)); PIP(18:1(15Z)/20:1(11Z)); PIP(18:1(9Z)/16:0); PIP(18:1(9Z)/16:1(9Z)); PIP(18:1(9Z)/18:0); PIP(18:1(9Z)/18:1(11Z)); PIP(18:1(9Z)/18:1(9Z)); PIP(18:1(9Z)/18:2(9Z,12Z)); PIP(18:1(9Z)/20:1(11Z)); PIP(18:1(9Z)/20:3(5Z,8Z,11Z)); PIP(18:1(9Z)/20:3(8Z,11Z,14Z)); PIP(18:1(9Z)/20:4(5Z,8Z,11Z,14Z)); PIP(18:1(9Z)/20:4(8Z,11Z,14Z,17Z)); PIP(18:1(9Z)/18:3(6Z,9Z,12Z)); PIP(18:2(9Z,12Z)/16:0); PIP(18:2(9Z,12Z)/18:0); PIP(18:2(9Z,12Z)/18:1(11Z)); PIP(18:2(9Z,12Z)/18:1(9Z)); PIP(18:2(9Z,12Z)/18:2(9Z,12Z)); PIP(18:2(9Z,12Z)/20:0); PIP(18:2(9Z,12Z)/20:1(11Z)); PIP(18:2(9Z,12Z)/20:2(11Z,14Z)); PIP(18:2(9Z,12Z)/20:3(5Z,8Z,11Z)); PIP(18:2(9Z,12Z)/20:3(8Z,11Z,14Z)); PIP(18:3(6Z,9Z,12Z)/18:0); PIP(18:3(6Z,9Z,12Z)/18:1(11Z)); PIP(18:3(6Z,9Z,12Z)/18:1(9Z)); PIP(18:3(9Z,12Z,15Z)/18:0); PIP(20:0/18:2(9Z,12Z)); PIP(20:1(11Z)/16:0); PIP(20:1(11Z)/18:1(11Z)); PIP(20:1(11Z)/18:1(9Z)); PIP(20:1(11Z)/18:2(9Z,12Z)); PIP(20:2(11Z,14Z)/18:0); PIP(20:2(11Z,14Z)/16:0); PIP(20:2(11Z,14Z)/18:2(9Z,12Z)); PIP(20:3(5Z,8Z,11Z)/16:0); PIP(20:3(5Z,8Z,11Z)/18:0); PIP(20:3(5Z,8Z,11Z)/18:1(11Z)); PIP(20:3(5Z,8Z,11Z)/18:1(9Z)); PIP(20:3(5Z,8Z,11Z)/18:2(9Z,12Z)); PIP(20:3(8Z,11Z,14Z)/16:0); PIP(20:3(8Z,11Z,14Z)/18:0); PIP(20:3(8Z,11Z,14Z)/18:1(11Z)); PIP(20:3(8Z,11Z,14Z)/18:1(9Z)); PIP(20:3(8Z,11Z,14Z)/18:2(9Z,12Z)); PIP(20:4(5Z,8Z,11Z,14Z)/16:0); PIP(20:4(5Z,8Z,11Z,14Z)/18:0); PIP(20:4(5Z,8Z,11Z,14Z)/18:1(11Z)); PIP(20:4(5Z,8Z,11Z,14Z)/18:1(9Z)); PIP(20:4(8Z,11Z,14Z,17Z)/16:0); PIP(20:4(8Z,11Z,14Z,17Z)/18:0); PIP(20:4(8Z,11Z,14Z,17Z)/18:1(11Z)); PIP(20:4(8Z,11Z,14Z,17Z)/18:1(9Z)); PIP(22:2(13Z,16Z)/16:0); PIP(22:3(10Z,13Z,16Z)/16:2(9Z,12Z)); PIP(22:4(10Z,13Z,16Z,19Z)/16:0); PIP(22:4(7Z,10Z,13Z,16Z)/16:0); PIP(22:5(4Z,7Z,10Z,13Z,16Z)/16:0); PIP(22:5(7Z,10Z,13Z,16Z,19Z)/16:0); PIP2(16:0/16:0); PIP2(16:0/16:1(9Z)); PIP2(16:0/16:2(9Z,12Z)); PIP2(16:0/18:0); PIP2(16:0/18:1(11Z)); PIP2(16:0/18:1(9Z)); PIP2(16:0/18:2(9Z,12Z)); PIP2(16:0/20:1(11Z)); PIP2(16:0/20:2(11Z,14Z)); PIP2(16:0/20:3(5Z,8Z,11Z)); PIP2(16:0/20:3(8Z,11Z,14Z)); PIP2(16:0/20:4(5Z,8Z,11Z,14Z)); PIP2(16:0/20:4(8Z,11Z,14Z,17Z)); PIP2(16:0/22:2(13Z,16Z)); PIP2(16:0/22:3(10Z,13Z,16Z)); PIP2(16:0/22:4(10Z,13Z,16Z,19Z)); PIP2(16:0/22:4(7Z,10Z,13Z,16Z)); PIP2(16:0/22:5(4Z,7Z,10Z,13Z,16Z)); PIP2(16:0/22:5(7Z,10Z,13Z,16Z,19Z)); PIP2(16:1(9Z)/16:0); PIP2(16:1(9Z)/16:1(9Z)); PIP2(16:1(9Z)/18:0); PIP2(16:1(9Z)/18:1(11Z)); PIP2(16:1(9Z)/18:1(9Z)); PIP2(16:2(9Z,12Z)/16:0); PIP2(16:2(9Z,12Z)/18:0); PIP2(16:2(9Z,12Z)/22:3(10Z,13Z,16Z)); PIP2(18:0/16:0); PIP2(18:0/16:1(9Z)); PIP2(18:0/16:2(9Z,12Z)); PIP2(18:0/18:1(11Z)); PIP2(18:0/18:1(9Z)); PIP2(18:0/18:2(9Z,12Z)); PIP2(18:0/18:3(6Z,9Z,12Z)); PIP2(18:0/18:3(9Z,12Z,15Z)); PIP2(18:0/20:2(11Z,14Z)); PIP2(18:0/20:3(5Z,8Z,11Z)); PIP2(18:0/20:3(8Z,11Z,14Z)); PIP2(18:0/20:4(5Z,8Z,11Z,14Z)); PIP2(18:0/20:4(8Z,11Z,14Z,17Z)); PIP2(18:1(11Z)/16:0); PIP2(18:1(11Z)/16:1(9Z)); PIP2(18:1(11Z)/18:0); PIP2(18:1(11Z)/18:1(11Z)); PIP2(18:1(11Z)/18:1(9Z)); PIP2(18:1(11Z)/18:2(9Z,12Z)); PIP2(18:1(11Z)/18:3(6Z,9Z,12Z)); PIP2(18:1(11Z)/18:3(9Z,12Z,15Z)); PIP2(18:1(11Z)/20:1(11Z)); PIP2(18:1(11Z)/20:3(5Z,8Z,11Z)); PIP2(18:1(11Z)/20:3(8Z,11Z,14Z)); PIP2(18:1(11Z)/20:4(5Z,8Z,11Z,14Z)); PIP2(18:1(11Z)/20:4(8Z,11Z,14Z,17Z)); PIP2(18:1(9Z)/16:0); PIP2(18:1(9Z)/16:1(9Z)); PIP2(18:1(9Z)/18:0); PIP2(18:1(9Z)/18:1(11Z)); PIP2(18:1(9Z)/18:1(9Z)); PIP2(18:1(9Z)/18:2(9Z,12Z)); PIP2(18:1(9Z)/18:3(6Z,9Z,12Z)); PIP2(18:1(9Z)/18:3(9Z,12Z,15Z)); PIP2(18:1(9Z)/20:1(11Z)); PIP2(18:1(9Z)/20:3(5Z,8Z,11Z)); PIP2(18:1(9Z)/20:3(8Z,11Z,14Z)); PIP2(18:1(9Z)/20:4(5Z,8Z,11Z,14Z)); PIP2(18:1(9Z)/20:4(8Z,11Z,14Z,17Z)); PIP2(18:2(9Z,12Z)/16:0); PIP2(18:2(9Z,12Z)/18:0); PIP2(18:2(9Z,12Z)/18:1(11Z)); PIP2(18:2(9Z,12Z)/18:1(9Z)); PIP2(18:2(9Z,12Z)/18:2(9Z,12Z)); PIP2(18:2(9Z,12Z)/20:0); PIP2(18:2(9Z,12Z)/20:1(11Z)); PIP2(18:2(9Z,12Z)/20:2(11Z,14Z)); PIP2(18:2(9Z,12Z)/20:3(5Z,8Z,11Z)); PIP2(18:2(9Z,12Z)/20:3(8Z,11Z,14Z)); PIP2(18:3(6Z,9Z,12Z)/18:0); PIP2(18:3(6Z,9Z,12Z)/18:1(11Z)); PIP2(18:3(6Z,9Z,12Z)/18:1(9Z)); PIP2(18:3(9Z,12Z,15Z)/18:0); PIP2(18:3(9Z,12Z,15Z)/18:1(11Z)); PIP2(18:3(9Z,12Z,15Z)/18:1(9Z)); PIP2(20:0/18:2(9Z,12Z)); PIP2(20:1(11Z)/16:0); PIP2(20:1(11Z)/18:1(11Z)); PIP2(20:1(11Z)/18:1(9Z)); PIP2(20:1(11Z)/18:2(9Z,12Z)); PIP2(20:2(11Z,14Z)/16:0); PIP2(20:2(11Z,14Z)/18:0); PIP2(20:2(11Z,14Z)/18:2(9Z,12Z)); PIP2(20:3(5Z,8Z,11Z)/16:0); PIP2(20:3(5Z,8Z,11Z)/18:0); PIP2(20:3(5Z,8Z,11Z)/18:1(11Z)); PIP2(20:3(5Z,8Z,11Z)/18:1(9Z)); PIP2(20:3(5Z,8Z,11Z)/18:2(9Z,12Z)); PIP2(20:3(8Z,11Z,14Z)/16:0); PIP2(20:3(8Z,11Z,14Z)/18:0); PIP2(20:3(8Z,11Z,14Z)/18:1(11Z)); PIP2(20:3(8Z,11Z,14Z)/18:1(9Z)); PIP2(20:3(8Z,11Z,14Z)/18:2(9Z,12Z)); PIP2(20:4(5Z,8Z,11Z,14Z)/16:0); PIP2(20:4(5Z,8Z,11Z,14Z)/18:0); PIP2(20:4(5Z,8Z,11Z,14Z)/18:1(11Z)); PIP2(20:4(5Z,8Z,11Z,14Z)/18:1(9Z)); PIP2(20:4(8Z,11Z,14Z,17Z)/16:0); PIP2(20:4(8Z,11Z,14Z,17Z)/18:0); PIP2(20:4(8Z,11Z,14Z,17Z)/18:1(11Z)); PIP2(20:4(8Z,11Z,14Z,17Z)/18:1(9Z)); PIP2(22:2(13Z,16Z)/16:0); PIP2(22:3(10Z,13Z,16Z)/16:0); PIP2(22:3(10Z,13Z,16Z)/16:2(9Z,12Z)); PIP2(22:4(10Z,13Z,16Z,19Z)/16:0); PIP2(22:4(7Z,10Z,13Z,16Z)/16:0); PIP2(22:5(4Z,7Z,10Z,13Z,16Z)/16:0); PIP2(22:5(7Z,10Z,13Z,16Z,19Z)/16:0); PIP3(16:0/16:0); PIP3(16:0/16:1(9Z)); PIP3(16:0/18:1(11Z)); PIP3(16:0/18:1(9Z)); PIP3(18:0/16:1(9Z)); PIP3(18:0/18:1(11Z)); PIP3(18:0/18:1(9Z)); PIP3(18:1(11Z)/18:1(11Z)); PIP3(18:1(11Z)/18:1(9Z)); PIP3(18:1(11Z)/20:3(5Z,8Z,11Z)); PIP3(18:1(11Z)/20:3(8Z,11Z,14Z)); PIP3(18:1(9Z)/18:1(11Z)); PIP3(18:1(9Z)/18:1(9Z)); PIP3(18:1(9Z)/20:3(5Z,8Z,11Z)); PIP3(18:1(9Z)/20:3(8Z,11Z,14Z)); PIP3(18:2(9Z,12Z)/20:1(11Z)); Cer(d18:1/12:0); Cer(d18:1/18:1(9Z)); Cer(d18:1/16:0); Cer(d18:1/18:0); Cer(d18:1/20:0); Cer(d18:1/22:0); Cer(d18:1/24:1(15Z)); Cer(d18:1/26:0); Cer(d18:1/24:0); Cer(d18:1/25:0); Cer(t18:0/16:0); Cer(d18:1/23:0); Cer(d18:0/12:0); Cer(d18:0/14:0); Cer(d18:0/16:0); Cer(d18:0/18:0); Cer(d18:0/18:1(11Z)); Cer(d18:0/18:1(9Z)); Cer(d18:0/20:0); Cer(d18:0/22:0); Cer(d18:0/22:1(13Z)); Cer(d18:0/23:0); Cer(d18:0/24:0); Cer(d18:0/24:1(15Z)); Cer(d18:0/25:0); Cer(d18:0/26:0); Cer(d18:0/26:1(17Z)); Cer(d18:1/14:0); Cer(d18:1/18:1(11Z)); Cer(d18:1/22:1(13Z)); Sphingosine; Sphingosine 1-phosphate; Glucosylsphingosine; Galactosylsphingosine; Phytosphingosine; Phytosphingosine-1-P; Sphinganine; Sphinganine 1-phosphate; 3-Dehydrosphinganine; 3-O-Sulfogalactosylceramide (d18:1/24:0); Galabiosylceramide (d18:1/9Z-18:1); Galabiosylceramide (d18:1/16:0); Galabiosylceramide (d18:1/18:0); Galabiosylceramide (d18:1/20:0); Galabiosylceramide (d18:1/22:0); Galabiosylceramide (d18:1/24:1(15Z)); Galabiosylceramide (d18:1/26:1(17Z)); Galabiosylceramide (d18:1/26:0); Galabiosylceramide (d18:1/24:0); Galabiosylceramide (d18:1/25:0); LacCer(d18:1/12:0); LacCer(d18:1/24:1(15Z)); LacCer(d18:1/26:1(17Z)); LacCer(d18:1/26:0); LacCer(d18:1/25:0); Trihexosylceramide (d18:1/12:0); Trihexosylceramide (d18:1/9Z-18:1); Trihexosylceramide (d18:1/16:0); Trihexosylceramide (d18:1/18:0); Trihexosylceramide (d18:1/20:0); Trihexosylceramide (d18:1/22:0); Trihexosylceramide (d18:1/24:1(15Z)); Trihexosylceramide (d18:1/26:1(17Z)); Trihexosylceramide (d18:1/24:0); Trihexosylceramide (d18:1/25:0); Tetrahexosylceramide (d18:1/12:0); Tetrahexosylceramide (d18:1/9Z-18:1); Tetrahexosylceramide (d18:1/16:0); Tetrahexosylceramide (d18:1/18:0); Tetrahexosylceramide (d18:1/20:0); Tetrahexosylceramide (d18:1/22:0); Tetrahexosylceramide (d18:1/24:1(15Z)); Tetrahexosylceramide (d18:1/26:1(17Z)); Tetrahexosylceramide (d18:1/26:0); Tetrahexosylceramide (d18:1/24:0); Tetrahexosylceramide (d18:1/25:0); GlcCer(d18:1/12:0); GlcCer(d18:1/9Z-18:1); GlcCer(d18:1/16:0); GlcCer(d18:1/18:0); GlcCer(d18:1/20:0); GlcCer(d18:1/22:0); GlcCer(d18:1/24:1(15Z)); GlcCer(d18:1/26:1(17Z)); GlcCer(d18:1/26:0); GlcCer(d18:1/24:0); GlcCer(d18:1/25:0); LacCer(d18:1/16:0); Dihydroceramide; Galactosylceramide (d18:1/16:0); Galactosylceramide (d18:1/18:0); Galactosylceramide (d18:1/20:0); Galactosylceramide (d18:1/22:0); Galactosylceramide (d18:1/24:1(15Z)); Galactosylceramide (d18:1/26:1(17Z)); Galactosylceramide (d18:1/18:1(9Z)); LacCer(d18:1/18:0); Lactosyceramide (d18:1/18:1(9Z)); LacCer(d18:1/22:0); LacCer(d18:1/24:0); Inositol-P-ceramide